One subsystem of KBase model GCF_000092105.1, a genome-scale metabolic model of Planctopirus limnophila DSM 3776: 43 reactions and 30 genes.
The model file names no subsystems; reactions are grouped by the subsystem or pathway that their identifiers have in BiGG, VMH, KEGG or MetaCyc, so a group may be only a fragment of its pathway.

1. Lead (Pb+2) ABC transporter
   H2O [cytosol] + ATP [cytosol] + Pb [cytosol] => ADP [cytosol] + Phosphate [cytosol] + H+ [cytosol] + Pb [extracellular space]
   Genes: PLIM_RS00460

2. oligopeptide-transporting ATPase, EC 3.6.3.23, 3.A.1.5.-
   H2O [cytosol] + ATP [cytosol] + L-alanylglycine [extracellular space] => ADP [cytosol] + Phosphate [cytosol] + H+ [cytosol] + L-alanylglycine [cytosol]
   Genes: PLIM_RS11460 or PLIM_RS07255

3. Dipeptide transport via ABC system (ala-thr), EC 3.A.1.5.-
   H2O [cytosol] + ATP [cytosol] + ala-L-Thr-L [extracellular space] => ADP [cytosol] + Phosphate [cytosol] + H+ [cytosol] + ala-L-Thr-L [cytosol]
   Genes: PLIM_RS11460 or PLIM_RS07255

4. phosphate ABC transporter permease protein
   PPi [cytosol] + H+ [cytosol] => PPi [extracellular space] + H+ [extracellular space]
   Genes: PLIM_RS14470

5. Dipeptide transport via ABC system (ala-glu), EC 3.A.1.5.-
   H2O [cytosol] + ATP [cytosol] + ala-L-glu-L [extracellular space] => ADP [cytosol] + Phosphate [cytosol] + H+ [cytosol] + ala-L-glu-L [cytosol]
   Genes: PLIM_RS11460 or PLIM_RS07255

6. salicin transport via PEP:Pyr PTS
   Phosphoenolpyruvate [cytosol] + Salicin [extracellular space] <=> Pyruvate [cytosol] + Salicin-6P [cytosol]
   Genes: PLIM_RS01855

7. oligopeptide-transporting ATPase, EC 3.6.3.23, 3.A.1.5.-
   H2O [cytosol] + ATP [cytosol] + Cys-Gly [extracellular space] => ADP [cytosol] + Phosphate [cytosol] + H+ [cytosol] + Cys-Gly [cytosol]
   Genes: PLIM_RS11460 or PLIM_RS07255

8. Ammonia transport via diffusion
   NH3 [extracellular space] <=> NH3 [cytosol]
   Genes: PLIM_RS07945 and PLIM_RS11710

9. oligopeptide-transporting ATPase, EC 3.6.3.23, 3.A.1.5.-
   H2O [cytosol] + ATP [cytosol] + Gly-Met [extracellular space] => ADP [cytosol] + Phosphate [cytosol] + H+ [cytosol] + Gly-Met [cytosol]
   Genes: PLIM_RS11460 or PLIM_RS07255

10. cytochrome oxidase bo3 (ubiquinol-8: 2.5 protons)
   0.5 O2 [cytosol] + 2.5 H+ [cytosol] + Ubiquinol-8 [cytosol] => H2O [cytosol] + 2.5 H+ [extracellular space] + Ubiquinone-8 [cytosol]
   Genes: (PLIM_RS13810 and PLIM_RS13805) or PLIM_RS12625 or (PLIM_RS02200 and PLIM_RS02205)

11. oligopeptide-transporting ATPase, EC 3.6.3.23, 3.A.1.5.-
   H2O [cytosol] + ATP [cytosol] + ala-L-asp-L [extracellular space] => ADP [cytosol] + Phosphate [cytosol] + H+ [cytosol] + ala-L-asp-L [cytosol]
   Genes: PLIM_RS11460 or PLIM_RS07255

12. Gly-Phe ABC transporters, EC 3.A.1.5.-
   H2O [cytosol] + ATP [cytosol] + Gly-Phe [extracellular space] => ADP [cytosol] + Phosphate [cytosol] + H+ [cytosol] + Gly-Phe [cytosol]
   Genes: PLIM_RS11460 or PLIM_RS07255

13. Gly-Cys ABC transporters, EC 3.A.1.5.-
   H2O [cytosol] + ATP [cytosol] + Gly-Cys [extracellular space] => ADP [cytosol] + Phosphate [cytosol] + H+ [cytosol] + Gly-Cys [cytosol]
   Genes: PLIM_RS11460 or PLIM_RS07255

14. oligopeptide-transporting ATPase, EC 3.6.3.23, 3.A.1.5.-
   H2O [cytosol] + ATP [cytosol] + Gly-Gln [extracellular space] => ADP [cytosol] + Phosphate [cytosol] + H+ [cytosol] + Gly-Gln [cytosol]
   Genes: PLIM_RS11460 or PLIM_RS07255

15. monosaccharide-transporting ATPase, EC 3.6.3.17
   H2O [cytosol] + ATP [cytosol] + Thyminose [extracellular space] => ADP [cytosol] + Phosphate [cytosol] + H+ [cytosol] + Thyminose [cytosol]
   Genes: PLIM_RS04125 and PLIM_RS04120

16. Inorganic phosphate transporter, EC 2.A.20.-.-
   Phosphate [cytosol] + H+ [cytosol] => Phosphate [extracellular space] + H+ [extracellular space]
   Genes: PLIM_RS14470

17. ZN2t4
   Zn2+ [cytosol] + H+ [extracellular space] + K+ [extracellular space] <=> Zn2+ [extracellular space] + H+ [cytosol] + K+ [cytosol]
   Genes: PLIM_RS13405

18. Gly-Try ABC transporters, EC 3.A.1.5.-
   H2O [cytosol] + ATP [cytosol] + Gly-Tyr [extracellular space] => ADP [cytosol] + Phosphate [cytosol] + H+ [cytosol] + Gly-Tyr [cytosol]
   Genes: PLIM_RS11460 or PLIM_RS07255

19. Proton sodium antiport
   H+ [cytosol] + Na+ [extracellular space] <=> H+ [extracellular space] + Na+ [cytosol]
   Genes: PLIM_RS08565

20. cobalt transport in/out via permease (no H+)
   Co2+ [cytosol] <=> Co2+ [extracellular space]
   Genes: PLIM_RS21530

21. chlorideion transport out via diffusion
   Cl- [cytosol] <=> Cl- [extracellular space]
   Genes: PLIM_RS12195 and PLIM_RS07400

22. oligopeptide-transporting ATPase, EC 3.6.3.23, 3.A.1.5.-
   H2O [cytosol] + ATP [cytosol] + Ala-Leu [extracellular space] => ADP [cytosol] + Phosphate [cytosol] + H+ [cytosol] + Ala-Leu [cytosol]
   Genes: PLIM_RS11460 or PLIM_RS07255

23. cadminum transport out via antiport
   H+ [extracellular space] + K+ [extracellular space] + Cd2+ [cytosol] <=> H+ [cytosol] + K+ [cytosol] + Cd2+ [extracellular space]
   Genes: PLIM_RS13405

24. ethanolamine transport in/out via proton symport, EC 2.A.3.5.-
   H+ [extracellular space] + Aminoethanol [extracellular space] <=> H+ [cytosol] + Aminoethanol [cytosol]
   Genes: PLIM_RS09240

25. oligopeptide-transporting ATPase, EC 3.6.3.23
   H2O [cytosol] + ATP [cytosol] + gly-asp-L [extracellular space] => ADP [cytosol] + Phosphate [cytosol] + H+ [cytosol] + gly-asp-L [cytosol]
   Genes: PLIM_RS11460 or PLIM_RS07255

26. nitrate transport in via proton symport
   H+ [extracellular space] + Nitrate [extracellular space] <=> H+ [cytosol] + Nitrate [cytosol]
   Genes: PLIM_RS15665

27. Dipeptide transport via ABC system (gly-pro-L), EC 3.A.1.5.-
   H2O [cytosol] + ATP [cytosol] + gly-pro-L [extracellular space] => ADP [cytosol] + Phosphate [cytosol] + H+ [cytosol] + gly-pro-L [cytosol]
   Genes: PLIM_RS11460 or PLIM_RS07255

28. cytochrome-c oxidase (H+/e- = 2), EC 1.9.3.1
   0.5 O2 [cytosol] + 6 H+ [cytosol] + 2 Cytochrome c2+ [cytosol] <=> H2O [cytosol] + 4 H+ [extracellular space] + 2 Cytochrome c3+ [cytosol]
   Genes: PLIM_RS15180 and PLIM_RS20520 and PLIM_RS15200 and PLIM_RS15195 and PLIM_RS20525 and PLIM_RS20515

29. D-ribose transport out via ABC system, EC 3.A.1.2.-
   H2O [cytosol] + ATP [cytosol] + D-Ribose [cytosol] => ADP [cytosol] + Phosphate [cytosol] + H+ [cytosol] + D-Ribose [extracellular space]
   Genes: PLIM_RS04125 and PLIM_RS04120

30. Gly-Leu ABC transporters, EC 3.A.1.5.-
   H2O [cytosol] + ATP [cytosol] + Gly-Leu [extracellular space] => ADP [cytosol] + Phosphate [cytosol] + H+ [cytosol] + Gly-Leu [cytosol]
   Genes: PLIM_RS11460 or PLIM_RS07255

31. ABC-type manganese permease complex, EC 3.6.3.35, 3.A.1.15.-, 7.2.2.c
   H2O [cytosol] + ATP [cytosol] + Mn2+ [extracellular space] => ADP [cytosol] + Phosphate [cytosol] + Mn2+ [cytosol] + H+ [cytosol]
   Genes: PLIM_RS10300 and PLIM_RS10310 and PLIM_RS10315

32. O2 transport via diffusion
   O2 [extracellular space] <=> O2 [cytosol]

33. Dipeptide transport via ABC system (gly-glu)
   H2O [cytosol] + ATP [cytosol] + gly-glu-L [extracellular space] => ADP [cytosol] + Phosphate [cytosol] + H+ [cytosol] + gly-glu-L [cytosol]
   Genes: PLIM_RS11460 or PLIM_RS07255

34. oligopeptide-transporting ATPase, EC 3.6.3.23, 3.A.1.5.-
   H2O [cytosol] + ATP [cytosol] + Ala-Gln [extracellular space] => ADP [cytosol] + Phosphate [cytosol] + H+ [cytosol] + Ala-Gln [cytosol]
   Genes: PLIM_RS11460 or PLIM_RS07255

35. Dipeptide transport via ABC system (met-ala), EC 3.A.1.5.-
   H2O [cytosol] + ATP [cytosol] + met-L-ala-L [extracellular space] => ADP [cytosol] + Phosphate [cytosol] + H+ [cytosol] + met-L-ala-L [cytosol]
   Genes: PLIM_RS11460 or PLIM_RS07255

36. Dipeptide transport via ABC system (gly-asn), EC 3.A.1.5.-
   H2O [cytosol] + ATP [cytosol] + gly-asn-L [extracellular space] => ADP [cytosol] + Phosphate [cytosol] + H+ [cytosol] + gly-asn-L [cytosol]
   Genes: PLIM_RS11460 or PLIM_RS07255

37. oligopeptide-transporting ATPase, EC 3.6.3.23, 3.A.1.5.-
   H2O [cytosol] + ATP [cytosol] + Ala-His [extracellular space] => ADP [cytosol] + Phosphate [cytosol] + H+ [cytosol] + Ala-His [cytosol]
   Genes: PLIM_RS11460 or PLIM_RS07255

38. CO2 transporter via diffusion
   CO2 [extracellular space] <=> CO2 [cytosol]

39. transport of 4-hydroxybenzyl alcohol [extraorganism-cytosol](passive)
   4-Hydroxy-benzylalcohol [cytosol] => 4-Hydroxy-benzylalcohol [extracellular space]

40. Copper transport via ABC system
   H2O [cytosol] + ATP [cytosol] + Cu2+ [extracellular space] => ADP [cytosol] + Phosphate [cytosol] + Cu2+ [cytosol] + H+ [cytosol]
   Genes: PLIM_RS00460

41. Copper-transporting ATPase, EC 3.6.3.-, 3.6.3.4, 3.A.3.-.-
   H2O [cytosol] + ATP [cytosol] + Cu2+ [cytosol] => ADP [cytosol] + Phosphate [cytosol] + Cu2+ [extracellular space] + H+ [cytosol]
   Genes: PLIM_RS00460

42. Mg2+-importing ATPase, EC 3.6.3.2, 7.2.2.m
   H2O [cytosol] + ATP [cytosol] + Mg [extracellular space] => ADP [cytosol] + Phosphate [cytosol] + H+ [cytosol] + Mg [cytosol]

43. magnesium transport in/out via permease (no H+), EC 1.A.35.-.-
   Mg [cytosol] <=> Mg [extracellular space]
   Genes: PLIM_RS21530

Subsystem: Transport